One subsystem of Serinicoccus-marinus (paromita98/RECONSTRUCTION-OF-GENOME-SCALE-METABOLIC-MODEL), a genome-scale metabolic model of Serinicoccus marinus: 8 reactions and 3 genes.

1. glutathione gamma-glutamylaminopeptidase, EC 3.4.19.13
   H2O + GSH => L-Glutamate + Cys-Gly  (cytosol)
   KEGG R00494; MetaNetX MNXR100136

2. L-Cysteine hydrogen-sulfide-lyase (deaminating; pyruvate-forming), EC 4.4.1.1, 4.2.1.15
   H2O + L-Cysteine => H+ + Pyruvate + NH3 + H2S  (cytosol)
   Genes: NZ_CP043808_1_2848723_2850042 or NZ_CP043808_1_2942709_2941543 or NZ_CP043808_1_397214_396249
   KEGG R00782; MetaNetX MNXR96994

3. L-Cystine L-Cysteine-lyase (deaminating), EC 4.4.1.1, 4.2.1.15
   H2O + L-Cystine <=> Pyruvate + NH3 + Thiocysteine  (cytosol)
   Genes: NZ_CP043808_1_2848723_2850042 or NZ_CP043808_1_2942709_2941543 or NZ_CP043808_1_397214_396249
   KEGG R02408; MetaNetX MNXR96943

4. Cystathionine L-homocysteine-lyase (deaminating), EC 4.4.1.13, 4.4.1.6, 4.4.1.8
   H2O + Cystathionine => Pyruvate + NH3 + Homocysteine  (cytosol)

5. Selenocystathionine L-homocysteine-lyase (deaminating), EC 4.4.1.13, 4.4.1.6, 4.4.1.8
   H2O + Selenocystathionine => Pyruvate + NH3 + Selenohomocysteine  (cytosol)
   KEGG R04941; MetaNetX MNXR104316

6. S-Alkyl-L-cysteine alkylthiol-lyase (deaminating), EC 4.4.1.13, 4.4.1.6, 4.4.1.8
   H2O + H+ + S-Alkyl-L-cysteine => Pyruvate + NH3 + Alkyl thiol  (cytosol)
   KEGG R02953; MetaNetX MNXR107849

7. RS-CH2-CH(NH3+)COO- thiol-lyase (deaminating), EC 4.4.1.13, 4.4.1.6, 4.4.1.8
   H2O + H+ + S-Aryl-L-cysteine => Pyruvate + NH3 + RSH  (cytosol)
   KEGG R03528; MetaNetX MNXR108231

8. L-cystathionine L-homocysteine-lyase (deaminating; pyruvate-forming), EC 4.4.1.13, 4.4.1.6, 4.4.1.8
   H2O + (2R)-2-azaniumyl-4-{[(2R)-2-azaniumyl-2-carboxylatoethyl]sulfanyl}butanoate => Pyruvate + NH3 + Homocysteine  (cytosol)

Subsystem: glutathione-mediated detoxification I